Microbial metabolism in diverse environments - Burkholderia plantarii ATCC 43733 (part 3 of 3)
KEGG pathway bpla01120
Organism: Burkholderia plantarii ATCC 43733 (Prokaryotes > Bacteria > Betaproteobacteria > Burkholderia)
Projected from a reference pathway through KEGG orthologs, so not all of it need apply to this organism.

Further reactions:
* Benzoyl phosphate <=> Benzoate. Benzoyl phosphate + H2O <=> Benzoate + Orthophosphate (R01421, EC 3.6.1.7). Catalysed by acylphosphatase: bpln_2g28810.
* Pyridoxine <=> Pyridoxal. Pyridoxine + NADP+ <=> Pyridoxal + NADPH + H+ (R01708, EC 1.1.1.65). Catalysed by pyridoxine 4-dehydrogenase: bpln_2g04260.
* Pyridoxamine <=> Pyridoxal. Pyridoxamine + H2O + Oxygen <=> Pyridoxal + Ammonia + Hydrogen peroxide (R01710, EC 1.4.3.5). Catalysed by pyridoxamine 5'-phosphate oxidase: bpln_1g29780, bpln_2g02500.
* Pyridoxine <=> Pyridoxal. Pyridoxine + Oxygen <=> Pyridoxal + Hydrogen peroxide (R01711, EC 1.4.3.5). Catalysed by pyridoxamine 5'-phosphate oxidase: bpln_1g29780, bpln_2g02500.
* L-Homoserine <=> O-Phospho-L-homoserine. ATP + L-Homoserine <=> ADP + O-Phospho-L-homoserine (R01771, EC 2.7.1.39). Catalysed by homoserine kinase type II: bpln_2g21850.
* O-Phospho-L-homoserine <=> L-Threonine. O-Phospho-L-homoserine + H2O <=> L-Threonine + Orthophosphate (R01466, EC 4.2.3.1). Catalysed by threonine synthase: bpln_1g21910.
* L-Threonine <=> Glycine. L-Threonine <=> Glycine + Acetaldehyde (R00751, EC 4.1.2.48). Catalysed by threonine aldolase: bpln_2g11530, bpln_2g18890, bpln_2g28270.
* L-Homoserine <=> L-Aspartate 4-semialdehyde. L-Homoserine + NAD+ <=> L-Aspartate 4-semialdehyde + NADH + H+ (R01773, EC 1.1.1.3). Catalysed by homoserine dehydrogenase: bpln_1g21920, bpln_2g03660.
* L-Homoserine <=> L-Aspartate 4-semialdehyde. L-Homoserine + NADP+ <=> L-Aspartate 4-semialdehyde + NADPH + H+ (R01775, EC 1.1.1.3). Catalysed by homoserine dehydrogenase: bpln_1g21920, bpln_2g03660.
* L-Homoserine <=> O-Succinyl-L-homoserine. Succinyl-CoA + L-Homoserine <=> CoA + O-Succinyl-L-homoserine (R01777, EC 2.3.1.46). Catalysed by homoserine O-acetyltransferase/O-succinyltransferase: bpln_1g34660, bpln_2g15860; homoserine O-succinyltransferase/O-acetyltransferase: bpln_2g20630.
* Links 3-Hydroxy-5,9,17-trioxo-4,5:9,10-disecoandrosta-1(10),2-dien-4-oate and 3-[(3aS,4S,7aS)-7a-Methyl-1,5-dioxo-octahydro-1H-inden-4-yl]propanoate. 3-Hydroxy-5,9,17-trioxo-4,5:9,10-disecoandrosta-1(10),2-dien-4-oate + H2O <=> 3-[(3aS,4S,7aS)-7a-Methyl-1,5-dioxo-octahydro-1H-inden-4-yl]propanoate + (2Z,4Z)-2-Hydroxyhexa-2,4-dienoate (R09883, EC 3.7.1.17). Catalysed by 4,5:9,10-diseco-3-hydroxy-5,9,17-trioxoandrosta-1(10),2-diene-4-oate hydrolase: bpln_1g12680.
* Pectate <=> Digalacturonate. Pectate + H2O <=> Digalacturonate + Pectate (R02360, EC 3.2.1.15). Catalysed by polygalacturonase: bpln_2g21220.
* (S)-Lactaldehyde <=> (S)-Lactate. (S)-Lactaldehyde + NAD+ + H2O <=> (S)-Lactate + NADH + H+ (R01446, EC 1.2.1.22). Catalysed by lactaldehyde dehydrogenase / glycolaldehyde dehydrogenase: bpln_2g07760.
* (S)-Lactate <=> Pyruvate. (S)-Lactate + NAD+ <=> Pyruvate + NADH + H+ (R00703, EC 1.1.1.27). Catalysed by L-lactate dehydrogenase: bpln_2g26620.
* L-Rhamnofuranose <=> L-Rhamnono-1,4-lactone. L-Rhamnofuranose + NAD+ <=> L-Rhamnono-1,4-lactone + NADH + H+ (R03942, EC 1.1.1.173). Catalysed by L-rhamnose 1-dehydrogenase: bpln_2g07800.
* L-Rhamnonate <=> 2-Dehydro-3-deoxy-L-rhamnonate. L-Rhamnonate <=> 2-Dehydro-3-deoxy-L-rhamnonate + H2O (R03774, EC 4.2.1.90). Catalysed by L-rhamnonate dehydratase: bpln_2g07780.
* 2-Dehydro-3-deoxy-L-rhamnonate <=> (S)-Lactaldehyde. 2-Dehydro-3-deoxy-L-rhamnonate <=> (S)-Lactaldehyde + Pyruvate (R02261, EC 4.1.2.53). Catalysed by 2-dehydro-3-deoxy-L-rhamnonate aldolase: bpln_2g07770.
* 2,4-Diketo-3-deoxy-L-fuconate <=> (S)-Lactate. 2,4-Diketo-3-deoxy-L-fuconate + H2O <=> (S)-Lactate + Pyruvate (R10691, EC 3.7.1.26). Catalysed by 2,4-didehydro-3-deoxy-L-rhamnonate hydrolase: bpln_2g09440.
* D-Mannonate <=> D-Fructuronate. D-Mannonate + NAD+ <=> D-Fructuronate + NADH + H+ (R02454, EC 1.1.1.57). Catalysed by fructuronate reductase: bpln_2g01520.
* Trimethylamine N-oxide <=> Trimethylamine. Trimethylamine + 2 Ferricytochrome c + H2O <=> Trimethylamine N-oxide + 2 Ferrocytochrome c + 2 H+ (R02560, EC 1.7.2.3). Catalysed by trimethylamine-N-oxide reductase (cytochrome c): bpln_1g24600, bpln_2g01430.
* epsilon-Caprolactone <=> 6-Hydroxyhexanoic acid. epsilon-Caprolactone + H2O <=> 6-Hydroxyhexanoic acid (R03751, EC 3.1.1.17). Catalysed by gluconolactonase: bpln_2g15750.
* 4-Hydroxyphenylacetate <=> 3,4-Dihydroxyphenylacetate. 4-Hydroxyphenylacetate + Oxygen + NADH + H+ <=> 3,4-Dihydroxyphenylacetate + NAD+ + H2O (R02698, EC 1.14.14.9). Catalysed by flavin reductase (NADH): bpln_2g23680.
* N-Succinyl-LL-2,6-diaminoheptanedioate <=> LL-2,6-Diaminoheptanedioate. N-Succinyl-LL-2,6-diaminoheptanedioate + H2O <=> Succinate + LL-2,6-Diaminoheptanedioate (R02734, EC 3.5.1.18). Catalysed by succinyl-diaminopimelate desuccinylase: bpln_1g24360, bpln_1g24830.
* LL-2,6-Diaminoheptanedioate <=> meso-2,6-Diaminoheptanedioate (R02735, EC 5.1.1.7). Catalysed by diaminopimelate epimerase: bpln_1g34530.
* meso-2,6-Diaminoheptanedioate <=> L-Lysine. meso-2,6-Diaminoheptanedioate <=> L-Lysine + CO2 (R00451, EC 4.1.1.20). Catalysed by diaminopimelate decarboxylase: bpln_1g02840.
* 4-Hydroxy-3-methoxy-benzaldehyde <=> Vanillate. 4-Hydroxy-3-methoxy-benzaldehyde + NAD+ + H2O <=> Vanillate + NADH + H+ (R05699, EC 1.2.1.67). Catalysed by vanillin dehydrogenase: bpln_2g16810.
* L-Fuculose 1-phosphate <=> (S)-Lactaldehyde + Glycerone phosphate. L-Fuculose 1-phosphate <=> Glycerone phosphate + (S)-Lactaldehyde (R02262, EC 4.1.2.17). Catalysed by L-fuculose-phosphate aldolase: bpln_1g23250.
* 2-Carboxy-2,5-dihydro-5-oxofuran-2-acetate <=> 3-Carboxy-cis,cis-muconate (R03307, EC 5.5.1.2). Catalysed by 3-carboxy-cis,cis-muconate cycloisomerase: bpln_2g00820.
* 2-Carboxy-2,5-dihydro-5-oxofuran-2-acetate <=> 2-Oxo-2,3-dihydrofuran-5-acetate. 2-Carboxy-2,5-dihydro-5-oxofuran-2-acetate <=> 2-Oxo-2,3-dihydrofuran-5-acetate + CO2 (R03470, EC 4.1.1.44). Catalysed by 4-carboxymuconolactone decarboxylase: bpln_2g00840, bpln_2g01090, bpln_2g01820, bpln_2g29480.
* 3-Hydroxy-3-(4-methylpent-3-en-1-yl)glutaryl-CoA <=> 7-Methyl-3-oxo-6-octenoyl-CoA. 3-Hydroxy-3-(4-methylpent-3-en-1-yl)glutaryl-CoA <=> 7-Methyl-3-oxo-6-octenoyl-CoA + Acetate (R08090, EC 4.1.3.4). Catalysed by hydroxymethylglutaryl-CoA lyase: bpln_1g33350, bpln_2g10840.
* 7-Methyl-3-oxo-6-octenoyl-CoA <=> 5-Methylhex-4-enoyl-CoA + Acetyl-CoA. 7-Methyl-3-oxo-6-octenoyl-CoA + CoA <=> 5-Methylhex-4-enoyl-CoA + Acetyl-CoA (R08091, EC 2.3.1.16). Catalysed by acetyl-CoA acyltransferase: bpln_1g22340, bpln_1g31340.
* (2E)-5-Methylhexa-2,4-dienoyl-CoA <=> 3-Hydroxy-5-methylhex-4-enoyl-CoA. (2E)-5-Methylhexa-2,4-dienoyl-CoA + H2O <=> 3-Hydroxy-5-methylhex-4-enoyl-CoA (R08093, EC 4.2.1.17). Catalysed by enoyl-CoA hydratase: bpln_1g04220.
* 5-Methyl-3-oxo-4-hexenoyl-CoA <=> 3-Methylcrotonyl-CoA. 5-Methyl-3-oxo-4-hexenoyl-CoA + CoA <=> 3-Methylcrotonyl-CoA + Acetyl-CoA (R08095, EC 2.3.1.16). Catalysed by acetyl-CoA acyltransferase: bpln_1g22340, bpln_1g31340.
* (S)-Mandelate <=> (R)-Mandelate (R03791, EC 5.1.2.2). Catalysed by mandelate racemase: bpln_2g16540.
* (S)-4-Hydroxymandelate <=> 4-Hydroxyphenylglyoxylate. (S)-4-Hydroxymandelate + Acceptor <=> 4-Hydroxyphenylglyoxylate + Reduced acceptor (R04160, EC 1.1.99.31). Catalysed by (S)-mandelate dehydrogenase: bpln_1g14030.
* (S)-4-Hydroxymandelate <=> (R)-4-Hydroxymandelate (R04161, EC 5.1.2.2). Catalysed by mandelate racemase: bpln_2g16540.
* Chloranil <=> Tetrachlorohydroquinone. Tetrachlorohydroquinone + NAD+ <=> Chloranil + NADH + H+ (R11585, EC 1.1.1.404). Catalysed by tetrachlorobenzoquinone reductase: bpln_1p1360, bpln_2g01180.
* 2-Chloromaleylacetate <=> 2-Maleylacetate. 2-Chloromaleylacetate + NADH <=> 2-Maleylacetate + NAD+ + Cl- (R05355, EC 1.3.1.32). Catalysed by maleylacetate reductase: bpln_1g12760.
* 2-Aminoethylphosphonate <=> Phosphonoacetaldehyde. 2-Aminoethylphosphonate + Pyruvate <=> Phosphonoacetaldehyde + L-Alanine (R04152, EC 2.6.1.37). Catalysed by 2-aminoethylphosphonate-pyruvate transaminase: bpln_2g05360, bpln_2g12590, bpln_2g20570.
* O-Phospho-L-serine <=> 3-Phosphonooxypyruvate. O-Phospho-L-serine + 2-Oxoglutarate <=> 3-Phosphonooxypyruvate + L-Glutamate (R04173, EC 2.6.1.52). Catalysed by phosphoserine aminotransferase: bpln_1g08680, bpln_2g03610.
* 2,3,4,5-Tetrahydrodipicolinate <=> (2S,4S)-4-Hydroxy-2,3,4,5-tetrahydrodipicolinate. 2,3,4,5-Tetrahydrodipicolinate + NAD+ + H2O <=> (2S,4S)-4-Hydroxy-2,3,4,5-tetrahydrodipicolinate + NADH + H+ (R04198, EC 1.17.1.8). Catalysed by 4-hydroxy-tetrahydrodipicolinate reductase: bpln_1g05140.
* 2,3,4,5-Tetrahydrodipicolinate <=> (2S,4S)-4-Hydroxy-2,3,4,5-tetrahydrodipicolinate. 2,3,4,5-Tetrahydrodipicolinate + NADP+ + H2O <=> (2S,4S)-4-Hydroxy-2,3,4,5-tetrahydrodipicolinate + NADPH + H+ (R04199, EC 1.17.1.8). Catalysed by 4-hydroxy-tetrahydrodipicolinate reductase: bpln_1g05140.
* 3-Chloro-cis,cis-muconate <=> Protoanemonin. 3-Chloro-cis,cis-muconate <=> Protoanemonin + Hydrochloric acid + CO2 (R05390, EC 5.5.1.1). Catalysed by muconate cycloisomerase: bpln_2g21180.
* Protoanemonin <=> cis-Acetylacrylate. Protoanemonin + H2O <=> cis-Acetylacrylate (R05510, EC 3.1.1.45). Catalysed by carboxymethylenebutenolidase: bpln_2g21700.
* 2-Pyrone-4,6-dicarboxylate <=> (1E)-4-Oxobut-1-ene-1,2,4-tricarboxylate. 2-Pyrone-4,6-dicarboxylate + H2O <=> (1E)-4-Oxobut-1-ene-1,2,4-tricarboxylate (R04277, EC 3.1.1.57). Catalysed by 2-pyrone-4,6-dicarboxylate lactonase: bpln_1g24790.
* 2-Bromomaleylacetate <=> 2-Maleylacetate. 2-Bromomaleylacetate + NADH + H+ <=> 2-Maleylacetate + NAD+ + Bromide (R07781, EC 1.3.1.32). Catalysed by maleylacetate reductase: bpln_1g12760.
* 2,3,4,5-Tetrahydrodipicolinate <=> N-Succinyl-2-L-amino-6-oxoheptanedioate. Succinyl-CoA + 2,3,4,5-Tetrahydrodipicolinate + H2O <=> CoA + N-Succinyl-2-L-amino-6-oxoheptanedioate (R04365, EC 2.3.1.117). Catalysed by 2,3,4,5-tetrahydropyridine-2,6-dicarboxylate N-succinyltransferase: bpln_1g24340, bpln_2g09160.
* N-Succinyl-LL-2,6-diaminoheptanedioate <=> N-Succinyl-2-L-amino-6-oxoheptanedioate. N-Succinyl-LL-2,6-diaminoheptanedioate + 2-Oxoglutarate <=> N-Succinyl-2-L-amino-6-oxoheptanedioate + L-Glutamate (R04475, EC 2.6.1.17). Catalysed by acetylornithine/N-succinyldiaminopimelate aminotransferase: bpln_1g29020; N-succinyldiaminopimelate aminotransferase: bpln_1g24330.
* 4-Carboxy-4-hydroxy-2-oxoadipate <=> (1E,3E)-4-Hydroxybuta-1,3-diene-1,2,4-tricarboxylate. 4-Carboxy-4-hydroxy-2-oxoadipate <=> (1E)-4-Oxobut-1-ene-1,2,4-tricarboxylate + H2O (R04478, EC 4.2.1.83). Catalysed by 4-oxalmesaconate hydratase: bpln_2g21100.
* cis-4-Carboxymethylenebut-2-en-4-olide <=> 2-Maleylacetate. cis-4-Carboxymethylenebut-2-en-4-olide + H2O <=> 2-Maleylacetate (R03893, EC 3.1.1.45). Catalysed by carboxymethylenebutenolidase: bpln_2g21700.
* Chloroacetaldehyde <=> Chloroacetic acid. Chloroacetaldehyde + NAD+ + H2O <=> Chloroacetic acid + NADH + H+ (R05286, EC 1.2.1.3). Catalysed by aldehyde dehydrogenase (NAD+): bpln_1g28420, bpln_2g16870, bpln_2g26180.
* Chloroacetic acid <=> Glycolate. Chloroacetic acid + H2O <=> Glycolate + Hydrochloric acid (R05287, EC 3.8.1.2, 3.8.1.3). Catalysed by 2-haloacid dehalogenase: bpln_1g24550, bpln_2g16080, bpln_2g16980; haloacetate dehalogenase: bpln_1g33380, bpln_2g17840, bpln_2g20990.
* 4-Methylmuconolactone <=> 3-Methyl-cis,cis-hexadienedioate (R05300, EC 5.5.1.1). Catalysed by muconate cycloisomerase: bpln_2g21180.
* trans-3-Chloro-2-propene-1-ol <=> trans-3-Chloroallyl aldehyde. trans-3-Chloro-2-propene-1-ol + NAD+ <=> trans-3-Chloroallyl aldehyde + NADH + H+ (R05233, EC 1.1.1.1). Catalysed by S-(hydroxymethyl)glutathione dehydrogenase / alcohol dehydrogenase: bpln_1g30040, bpln_2g13350; alcohol dehydrogenase, propanol-preferring: bpln_1p1270, bpln_2g08080; alcohol dehydrogenase: bpln_2g21230.
* trans-3-Chloroallyl aldehyde <=> trans-3-Chloroacrylic acid. trans-3-Chloroallyl aldehyde + H2O <=> trans-3-Chloroacrylic acid + 2 H+ (R05237, EC 1.2.1.3). Catalysed by aldehyde dehydrogenase (NAD+): bpln_1g28420, bpln_2g16870, bpln_2g26180.
* cis-3-Chloro-2-propene-1-ol <=> cis-3-Chloroallyl aldehyde. cis-3-Chloro-2-propene-1-ol + NAD+ <=> cis-3-Chloroallyl aldehyde + NADH + H+ (R05234, EC 1.1.1.1). Catalysed by S-(hydroxymethyl)glutathione dehydrogenase / alcohol dehydrogenase: bpln_1g30040, bpln_2g13350; alcohol dehydrogenase, propanol-preferring: bpln_1p1270, bpln_2g08080; alcohol dehydrogenase: bpln_2g21230.
* cis-3-Chloroallyl aldehyde <=> cis-3-Chloroacrylic acid. cis-3-Chloroallyl aldehyde + H2O <=> cis-3-Chloroacrylic acid + 2 H+ (R05238, EC 1.2.1.3). Catalysed by aldehyde dehydrogenase (NAD+): bpln_1g28420, bpln_2g16870, bpln_2g26180.
* Benzoylacetyl-CoA <=> Benzoyl-CoA. Benzoylacetyl-CoA + CoA <=> Benzoyl-CoA + Acetyl-CoA (R05506, EC 2.3.1.16). Catalysed by acetyl-CoA acyltransferase: bpln_1g22340, bpln_1g31340.
* Phenylpropanoate <=> cis-3-(Carboxy-ethyl)-3,5-cyclo-hexadiene-1,2-diol. Phenylpropanoate + Oxygen + NADH + H+ <=> cis-3-(Carboxy-ethyl)-3,5-cyclo-hexadiene-1,2-diol + NAD+ (R06782, EC 1.14.12.19). Catalysed by 3-phenylpropionate/trans-cinnamate dioxygenase ferredoxin reductase component: bpln_1g12650, bpln_2g13330, bpln_2g25110; 3-phenylpropionate/trans-cinnamate dioxygenase subunit alpha: bpln_1g12620; 3-phenylpropionate/trans-cinnamate dioxygenase ferredoxin component: bpln_1g12640, bpln_2g13310.
* 4-Chlorocatechol <=> 3-Chloro-cis,cis-muconate. 4-Chlorocatechol + Oxygen <=> 3-Chloro-cis,cis-muconate (R04258, EC 1.13.11.1). Catalysed by catechol 1,2-dioxygenase: bpln_2g21160.
* Lactoyl-CoA <=> (S)-Lactate. Lactoyl-CoA + Acetate <=> (S)-Lactate + Acetyl-CoA (R05508, EC 2.8.3.1). Catalysed by propionate CoA-transferase: bpln_2g01620.
* cis-2-Chloro-4-carboxymethylenebut-2-en-1,4-olide <=> 2-Chloromaleylacetate. cis-2-Chloro-4-carboxymethylenebut-2-en-1,4-olide + H2O <=> 2-Chloromaleylacetate (R05511, EC 3.1.1.45). Catalysed by carboxymethylenebutenolidase: bpln_2g21700.
* trans-4-Carboxymethylenebut-2-en-4-olide <=> 2-Maleylacetate. trans-4-Carboxymethylenebut-2-en-4-olide + H2O <=> 2-Maleylacetate (R06838, EC 3.1.1.45). Catalysed by carboxymethylenebutenolidase: bpln_2g21700.
* Urea-1-carboxylate <=> CO2. Urea-1-carboxylate + H2O <=> 2 CO2 + 2 Ammonia (R00005, EC 3.5.1.54). Catalysed by allophanate hydrolase: bpln_2g10740.
* D-Mannonate <=> 2-Dehydro-3-deoxy-D-gluconate. D-Mannonate <=> 2-Dehydro-3-deoxy-D-gluconate + H2O (R05606, EC 4.2.1.8). Catalysed by mannonate dehydratase: bpln_2g07320; mannonate dehydratase: bpln_2g01540.
* Ferulate <=> Feruloyl-CoA. Ferulate + CoA + ATP <=> Feruloyl-CoA + Products of ATP breakdown (R05744, EC 6.2.1.34). Catalysed by trans-feruloyl-CoA synthase: bpln_2g16820.
* N-Cyclohexylformamide <=> Cyclohexyl isocyanide. N-Cyclohexylformamide <=> Cyclohexyl isocyanide + H2O (R05771, EC 4.2.1.103). Catalysed by cyclohexyl-isocyanide hydratase: bpln_1g12010.
* 2,5-Dichloro-carboxymethylenebut-2-en-4-olide <=> 2,5-Dichloro-4-oxohex-2-enedioate. 2,5-Dichloro-carboxymethylenebut-2-en-4-olide + H2O <=> 2,5-Dichloro-4-oxohex-2-enedioate (R06835, EC 3.1.1.45). Catalysed by carboxymethylenebutenolidase: bpln_2g21700.
* 2,5-Dichloro-4-oxohex-2-enedioate <=> 2-Chloro-3-oxoadipate. 2,5-Dichloro-4-oxohex-2-enedioate + 2 NADH + 2 H+ <=> 2-Chloro-3-oxoadipate + Hydrochloric acid + 2 NAD+ (R06848, EC 1.3.1.32). Catalysed by maleylacetate reductase: bpln_1g12760.
* 4-Hydroxyphenacyl alcohol <=> 4-Hydroxybenzoate. 4-Hydroxyphenacyl alcohol + Oxygen <=> 4-Hydroxybenzoate + Formate (R01305, EC 1.13.11.41). Catalysed by 2,4'-dihydroxyacetophenone dioxygenase: bpln_2g14230.
* 1-Hydroxymethylnaphthalene <=> 1-Naphthaldehyde. 1-Hydroxymethylnaphthalene + NAD+ <=> 1-Naphthaldehyde + NADH + H+ (R06917, EC 1.1.1.1). Catalysed by S-(hydroxymethyl)glutathione dehydrogenase / alcohol dehydrogenase: bpln_1g30040, bpln_2g13350; alcohol dehydrogenase, propanol-preferring: bpln_1p1270, bpln_2g08080; alcohol dehydrogenase: bpln_2g21230.
* (2-Naphthyl)methanol <=> 2-Naphthaldehyde. (2-Naphthyl)methanol + NAD+ <=> 2-Naphthaldehyde + NADH + H+ (R06927, EC 1.1.1.1). Catalysed by S-(hydroxymethyl)glutathione dehydrogenase / alcohol dehydrogenase: bpln_1g30040, bpln_2g13350; alcohol dehydrogenase, propanol-preferring: bpln_1p1270, bpln_2g08080; alcohol dehydrogenase: bpln_2g21230.
* 2-Phenylacetamide <=> Phenylacetic acid. 2-Phenylacetamide + H2O <=> Phenylacetic acid + Ammonia (R02540, EC 3.5.1.4). Catalysed by amidase: bpln_1g01790, bpln_1g25050, bpln_2g10910, bpln_2g12740, bpln_2g16370, bpln_2g18430, bpln_2g21050.
* Phenylacetonitrile <=> Phenylacetic acid. Phenylacetonitrile + 2 H2O <=> Phenylacetic acid + Ammonia (R07855, EC 3.5.5.1). Catalysed by nitrilase: bpln_1g01340, bpln_1p0470, bpln_2g03860, bpln_2g10140, bpln_2g11540.
* (S)-Mandelate <=> alpha-Oxo-benzeneacetic acid. (S)-Mandelate + FMN <=> alpha-Oxo-benzeneacetic acid + Reduced FMN (R07664, EC 1.1.99.31). Catalysed by (S)-mandelate dehydrogenase: bpln_1g14030.
* Thiobenzamide <=> Thiobenzamide S-oxide. Thiobenzamide + Oxygen + NADPH + H+ <=> Thiobenzamide S-oxide + NADP+ + H2O (R07836, EC 1.14.13.-). Catalysed by monooxygenase: bpln_2g23300.
* Thiobenzamide S-oxide <=> Thiobenzamide S,S-dioxide. Thiobenzamide S-oxide + NADPH + H+ + Oxygen <=> Thiobenzamide S,S-dioxide + NADP+ + H2O (R07837, EC 1.14.13.-). Catalysed by monooxygenase: bpln_2g23300.
* Benzonitrile <=> Benzoate. Benzonitrile + 2 H2O <=> Benzoate + Ammonia (R05591, EC 3.5.5.1). Catalysed by nitrilase: bpln_1g01340, bpln_1p0470, bpln_2g03860, bpln_2g10140, bpln_2g11540.
* Benzamide <=> Benzoate. Benzamide + H2O <=> Benzoate + Ammonia (R05590, EC 3.5.1.4). Catalysed by amidase: bpln_1g01790, bpln_1g25050, bpln_2g10910, bpln_2g12740, bpln_2g16370, bpln_2g18430, bpln_2g21050.
* Trinitrotoluene <=> 4-Hydroxylamino-2,6-dinitrotoluene. Trinitrotoluene + 2 NADPH + 2 H+ <=> 4-Hydroxylamino-2,6-dinitrotoluene + 2 NADP+ + H2O (R08014, EC 1.-.-.-). Catalysed by N-ethylmaleimide reductase: bpln_1g20310, bpln_1g23310, bpln_2g02170, bpln_2g05960, bpln_2g07230, bpln_2g07290, bpln_2g18280, bpln_2g18300, bpln_2g28360.
* Trinitrotoluene <=> 4-Hydroxylamino-2,6-dinitrotoluene. Trinitrotoluene + 2 NADH + 2 H+ <=> 4-Hydroxylamino-2,6-dinitrotoluene + 2 NAD+ + H2O (R08017, EC 1.-.-.-). Catalysed by N-ethylmaleimide reductase: bpln_1g20310, bpln_1g23310, bpln_2g02170, bpln_2g05960, bpln_2g07230, bpln_2g07290, bpln_2g18280, bpln_2g18300, bpln_2g28360.
* Trinitrotoluene <=> 2-Hydroxylamino-4,6-dinitrotoluene. Trinitrotoluene + 2 NADH + 2 H+ <=> 2-Hydroxylamino-4,6-dinitrotoluene + 2 NAD+ + H2O (R08042, EC 1.-.-.-). Catalysed by N-ethylmaleimide reductase: bpln_1g20310, bpln_1g23310, bpln_2g02170, bpln_2g05960, bpln_2g07230, bpln_2g07290, bpln_2g18280, bpln_2g18300, bpln_2g28360.
* 3-Fluorocatechol <=> 2-Fluoro-cis,cis-muconate. 3-Fluorocatechol + Oxygen <=> 2-Fluoro-cis,cis-muconate (R08114, EC 1.13.11.1). Catalysed by catechol 1,2-dioxygenase: bpln_2g21160.
* 5-Fluoromuconolactone <=> 2-Maleylacetate. 5-Fluoromuconolactone + H2O <=> 2-Maleylacetate + Hydrofluoric acid (R08120, EC 3.1.1.45). Catalysed by carboxymethylenebutenolidase: bpln_2g21700.
* 4-Fluorocatechol <=> 3-Fluoro-cis,cis-muconate. 4-Fluorocatechol + Oxygen <=> 3-Fluoro-cis,cis-muconate (R08115, EC 1.13.11.1). Catalysed by catechol 1,2-dioxygenase: bpln_2g21160.
* 3-Fluoro-cis,cis-muconate <=> 4-Fluoromuconolactone (R08116, EC 5.5.1.1). Catalysed by muconate cycloisomerase: bpln_2g21180.
* 4-Fluoromuconolactone <=> 2-Maleylacetate. 4-Fluoromuconolactone + H2O <=> 2-Maleylacetate + Hydrofluoric acid (R08121, EC 3.1.1.45). Catalysed by carboxymethylenebutenolidase: bpln_2g21700.
* L-Fucose <=> L-Fucono-1,5-lactone. L-Fucose + NAD+ <=> L-Fucono-1,5-lactone + NADH + H+ (R08926, EC 1.1.1.122). Catalysed by D-threo-aldose 1-dehydrogenase: bpln_2g25050.
* L-Fucono-1,5-lactone <=> L-Fuconate. L-Fucono-1,5-lactone + H2O <=> L-Fuconate (R10689, EC 3.1.1.120). Catalysed by L-fucono-1,5-lactonase: bpln_1g18250.
* L-Fuconate <=> 2-Dehydro-3-deoxy-L-fuconate. L-Fuconate <=> 2-Dehydro-3-deoxy-L-fuconate + H2O (R03688, EC 4.2.1.68). Catalysed by L-fuconate dehydratase: bpln_1g18240.
* 2-Dehydro-3-deoxy-L-fuconate <=> 2,4-Diketo-3-deoxy-L-fuconate. 2-Dehydro-3-deoxy-L-fuconate + NAD+ <=> 2,4-Diketo-3-deoxy-L-fuconate + NADH + H+ (R10690, EC 1.1.1.434). Catalysed by 2-dehydro-3-deoxy-L-fuconate 4-dehydrogenase: bpln_2g09450.
* Tetrachlorocatechol <=> Tetrachloro-cis,cis-muconate. Tetrachlorocatechol + Oxygen <=> Tetrachloro-cis,cis-muconate (R09134, EC 1.13.11.1). Catalysed by catechol 1,2-dioxygenase: bpln_2g21160.
* 2,3,5-Trichlorodienelactone <=> 2,3,5-Trichloromaleylacetate. 2,3,5-Trichlorodienelactone + H2O <=> 2,3,5-Trichloromaleylacetate (R09136, EC 3.1.1.45). Catalysed by carboxymethylenebutenolidase: bpln_2g21700.
* 2,3,5-Trichloromaleylacetate <=> 2,4-Dichloro-3-oxoadipate. 2,3,5-Trichloromaleylacetate + 2 NADH + 2 H+ <=> 2,4-Dichloro-3-oxoadipate + 2 NAD+ + Hydrochloric acid (R09137, EC 1.3.1.32). Catalysed by maleylacetate reductase: bpln_1g12760.
* 2,3,5-Trichloromaleylacetate <=> 2,4-Dichloro-3-oxoadipate. 2,3,5-Trichloromaleylacetate + 2 NADPH + 2 H+ <=> 2,4-Dichloro-3-oxoadipate + 2 NADP+ + Hydrochloric acid (R09138, EC 1.3.1.32). Catalysed by maleylacetate reductase: bpln_1g12760.
* 3-Chloro-2-methyldienelactone <=> 3-Chloro-2-methylmaleylacetate. 3-Chloro-2-methyldienelactone + H2O <=> 3-Chloro-2-methylmaleylacetate (R09220, EC 3.1.1.45). Catalysed by carboxymethylenebutenolidase: bpln_2g21700.
* 2-Chloro-5-methyl-cis-dienelactone <=> 2-Chloro-5-methylmaleylacetate. 2-Chloro-5-methyl-cis-dienelactone + H2O <=> 2-Chloro-5-methylmaleylacetate (R09222, EC 3.1.1.45). Catalysed by carboxymethylenebutenolidase: bpln_2g21700.
* 2-Chloro-5-methylmaleylacetate <=> 5-Methylmaleylacetate. 2-Chloro-5-methylmaleylacetate + NADH + H+ <=> 5-Methylmaleylacetate + NAD+ + Hydrochloric acid (R09223, EC 1.3.1.32). Catalysed by maleylacetate reductase: bpln_1g12760.
* 5-Methylmaleylacetate <=> 2-Methyl-3-oxoadipate. 5-Methylmaleylacetate + NADH + H+ <=> 2-Methyl-3-oxoadipate + NAD+ (R09224, EC 1.3.1.32). Catalysed by maleylacetate reductase: bpln_1g12760.
* Gallate <=> (1E)-4-Oxobut-1-ene-1,2,4-tricarboxylate. Gallate + Oxygen <=> (1E)-4-Oxobut-1-ene-1,2,4-tricarboxylate (R09565, EC 1.13.11.57). Catalysed by gallate dioxygenase: bpln_2g21110.
* 1D-chiro-Inositol <=> 1-Keto-D-chiro-inositol. 1D-chiro-Inositol + NAD+ <=> 1-Keto-D-chiro-inositol + NADH + H+ (R09951, EC 1.1.1.369). Catalysed by myo-inositol 2-dehydrogenase / D-chiro-inositol 1-dehydrogenase: bpln_1g15020, bpln_1g15030.
* scyllo-Inositol <=> 2,4,6/3,5-Pentahydroxycyclohexanone. scyllo-Inositol + NADP+ <=> 2,4,6/3,5-Pentahydroxycyclohexanone + NADPH + H+ (R09954, EC 1.1.1.-). Catalysed by scyllo-inositol 2-dehydrogenase (NADP+): bpln_1g16280.
* Methanesulfonic acid <=> Sulfite. Methanesulfonic acid + Reduced FMN + Oxygen <=> FMN + Sulfite + H2O + Formaldehyde (R10206, EC 1.14.14.34, 1.14.14.5). Catalysed by FMN reductase: bpln_2g06280; alkanesulfonate monooxygenase: bpln_1g16380, bpln_1g18620, bpln_2g24120.
* L-Rhamnose <=> L-Rhamnono-1,4-lactone. L-Rhamnose + NADP+ <=> L-Rhamnono-1,4-lactone + NADPH + H+ (R10788, EC 1.1.1.377, 1.1.1.378). Catalysed by L-rhamnose 1-dehydrogenase: bpln_2g07800.
* L-Rhamnose <=> L-Rhamnono-1,4-lactone. L-Rhamnose + NAD+ <=> L-Rhamnono-1,4-lactone + NADH + H+ (R10995, EC 1.1.1.378). Catalysed by L-rhamnose 1-dehydrogenase: bpln_2g07800.
* Oxamate <=> Ammonia + Oxalate. Oxamate + H2O <=> Oxalate + Ammonia (R11617, EC 3.5.1.126). Catalysed by oxamate amidohydrolase: bpln_2g05570.
* beta-L-Fucopyranose <=> L-Fucono-1,5-lactone. beta-L-Fucopyranose + NADP+ <=> L-Fucono-1,5-lactone + NADPH + H+ (R13105, EC 1.1.1.435). Catalysed by L-fucose dehydrogenase: bpln_1g18230.
* 3,24-Dioxocholest-4-en-26-oyl-CoA <=> 3-Oxochol-4-en-24-oyl-CoA. 3,24-Dioxocholest-4-en-26-oyl-CoA + CoA <=> 3-Oxochol-4-en-24-oyl-CoA + Propanoyl-CoA (R13467, EC 2.3.1.16). Catalysed by acetyl-CoA acyltransferase: bpln_1g22340, bpln_1g31340.
* 3,22-Dioxochol-4-en-24-oyl-CoA <=> 3-Oxopregnene-20-carboxyl-CoA. 3,22-Dioxochol-4-en-24-oyl-CoA + CoA <=> 3-Oxopregnene-20-carboxyl-CoA + Acetyl-CoA (R13471, EC 2.3.1.16). Catalysed by acetyl-CoA acyltransferase: bpln_1g22340, bpln_1g31340.
* 3-[(3aS,4S,5R,7aS)-5-Hydroxy-7a-methyl-1-oxooctahydro-1H-inden-4-yl]-3-oxopropanoyl-CoA <=> (3aS,4S,5R,7aS)-5-Hydroxy-7a-methyl-1-oxooctahydro-1H-indene-4-carboxyl-CoA + Acetyl-CoA. 3-[(3aS,4S,5R,7aS)-5-Hydroxy-7a-methyl-1-oxooctahydro-1H-inden-4-yl]-3-oxopropanoyl-CoA + CoA <=> (3aS,4S,5R,7aS)-5-Hydroxy-7a-methyl-1-oxooctahydro-1H-indene-4-carboxyl-CoA + Acetyl-CoA (R13479, EC 2.3.1.16). Catalysed by acetyl-CoA acyltransferase: bpln_1g22340, bpln_1g31340.
* 9-Carboxy-6-methyl-3,7-dioxononanoyl-CoA <=> 7-Carboxy-4-methyl-5-oxoheptanoyl-CoA. 9-Carboxy-6-methyl-3,7-dioxononanoyl-CoA + CoA <=> 7-Carboxy-4-methyl-5-oxoheptanoyl-CoA + Acetyl-CoA (R13483, EC 2.3.1.16). Catalysed by acetyl-CoA acyltransferase: bpln_1g22340, bpln_1g31340.
* Guanidine <=> Carboxyguanidine. ATP + Guanidine + HCO3- <=> ADP + Orthophosphate + Carboxyguanidine (R13626, EC 6.3.4.26). Catalysed by urea/guanidine carboxylase: bpln_2g10730.

Other genes on the map:
* bpln_1p1390: alpha-methylacyl-CoA racemase [K01796; EC 5.1.99.4]
* bpln_2g28550: L-carnitine dehydratase/bile acid-inducible protein F [K01796; EC 5.1.99.4]
* bpln_1g25020: 5-keto-4-deoxyuronate isomerase [K01815; EC 5.3.1.17]
* bpln_1g24610: DMSO-membrane protein [K03533]
* bpln_2g01440: cytoplasmic chaperone TorD family protein [K03533]
* bpln_1g25520: ferredoxin, 2Fe-2S type, ISC system [K04755]
* bpln_2g16800: Enoyl-CoA hydratase/isomerase [K18383; EC 4.1.2.61]
* bpln_2g02960: Pectin degradation protein kdgF [K26933; EC 4.2.99.25]
* bpln_1g18220: alternative L-fucose mutarotase [K29028; EC 5.1.3.29]

Modules complete in this genome:
* Pentose phosphate pathway (Pentose phosphate cycle) (M00004)
* Pentose phosphate pathway, oxidative phase, glucose-6P => ribulose-5P (M00006)
* Pentose phosphate pathway, non-oxidative phase, fructose-6P => ribose-5P (M00007)
* Entner-Doudoroff pathway, glucose-6P => glyceraldehyde-3P + pyruvate (M00008)
* Assimilatory sulfate reduction, sulfate => H2S (M00176)
* Dissimilatory nitrate reduction, nitrate => ammonia (M00530)
* Nicotinate degradation, nicotinate => fumarate (M00622)
* Catechol ortho-cleavage, catechol => 3-oxoadipate (M00568)
* CAM (Crassulacean acid metabolism), dark (M00168)
* Methylcitrate cycle (M00982)
